Transport in Fructilactobacillus sanfranciscensis TMW 1.1304
Subsystem of Lactobacillus sanfranciscensis TMW 1.1304 (Tjmoutinho/Lactobacillus), a genome-scale metabolic model of Fructilactobacillus sanfranciscensis TMW 1.1304. It holds 81 reactions and 34 genes.
The model file names no subsystems; reactions are grouped by the subsystem or pathway that their identifiers have in BiGG, VMH, KEGG or MetaCyc, so a group may be only a fragment of its pathway.

1. hydrogenase (ubiquinone-8: 2 protons) (rxn10118_c), EC 1.18.99.1
   2 H+ [cytosol] + H2 [cytosol] + Ubiquinone-8 [cytosol] => 2 H+ [extracellular] + Ubiquinol-8 [cytosol]
   Genes: 714313_._3_._peg_._685

2. L-methionine R-oxide transport via ABC system (rxn05614_c)
   H2O [cytosol] + ATP [cytosol] + L-methionine R-oxide [extracellular] => ADP [cytosol] + Phosphate [cytosol] + H+ [cytosol] + L-methionine R-oxide [cytosol]
   Genes: (714313_._3_._peg_._820 or 714313_._3_._peg_._85 or 714313_._3_._peg_._94) and 714313_._3_._peg_._124

3. Lead (Pb+2) ABC transporter (rxn10344_c)
   H2O [cytosol] + ATP [cytosol] + Pb [cytosol] => ADP [cytosol] + Phosphate [cytosol] + H+ [cytosol] + Pb [extracellular]
   Genes: 714313_._3_._peg_._315

4. glycine transport in/out via proton symport (rxn05582_c), EC 2.A.3.1.-
   Glycine [extracellular] + H+ [extracellular] <=> Glycine [cytosol] + H+ [cytosol]
   Genes: 714313_._3_._peg_._303 or 714313_._3_._peg_._66 or 714313_._3_._peg_._852

5. oligopeptide-transporting ATPase (rxn05542_c), EC 3.6.3.23, 3.A.1.5.-
   H2O [cytosol] + ATP [cytosol] + L-alanylglycine [extracellular] => ADP [cytosol] + Phosphate [cytosol] + H+ [cytosol] + L-alanylglycine [cytosol]
   Genes: 714313_._3_._peg_._29 or 714313_._3_._peg_._31 or 714313_._3_._peg_._28 or 714313_._3_._peg_._32

6. Dipeptide transport via ABC system (ala-thr) (rxn05545_c), EC 3.A.1.5.-
   H2O [cytosol] + ATP [cytosol] + ala-L-Thr-L [extracellular] => ADP [cytosol] + Phosphate [cytosol] + H+ [cytosol] + ala-L-Thr-L [cytosol]
   Genes: 714313_._3_._peg_._29 or 714313_._3_._peg_._31 or 714313_._3_._peg_._28 or 714313_._3_._peg_._32

7. Dipeptide transport via ABC system (ala-glu) (rxn05541_c), EC 3.A.1.5.-
   H2O [cytosol] + ATP [cytosol] + ala-L-glu-L [extracellular] => ADP [cytosol] + Phosphate [cytosol] + H+ [cytosol] + ala-L-glu-L [cytosol]
   Genes: 714313_._3_._peg_._29 or 714313_._3_._peg_._31 or 714313_._3_._peg_._28 or 714313_._3_._peg_._32

8. Cadmium-translocating P-type ATPase (rxn05516_c), EC 3.6.3.3, 3.6.3.46, 3.A.3.-.-
   H2O [cytosol] + ATP [cytosol] + Cd2+ [cytosol] => ADP [cytosol] + Phosphate [cytosol] + H+ [cytosol] + Cd2+ [extracellular]
   Genes: 714313_._3_._peg_._315

9. H2Ot5 (rxn05319_c)
   H2O [cytosol] => H2O [extracellular]

10. Na+/glutamate symport (rxn05298_c)
   L-Glutamate [extracellular] + Na+ [extracellular] <=> L-Glutamate [cytosol] + Na+ [cytosol]
   Genes: 714313_._3_._peg_._34

11. oligopeptide-transporting ATPase (rxn05539_c), EC 3.6.3.23, 3.A.1.5.-
   H2O [cytosol] + ATP [cytosol] + Cys-Gly [extracellular] => ADP [cytosol] + Phosphate [cytosol] + H+ [cytosol] + Cys-Gly [cytosol]
   Genes: 714313_._3_._peg_._29 or 714313_._3_._peg_._31 or 714313_._3_._peg_._28 or 714313_._3_._peg_._32

12. Ammonia transport via diffusion (rxn05466_c)
   NH3 [extracellular] <=> NH3 [cytosol]
   Genes: 714313_._3_._peg_._268

13. oligopeptide-transporting ATPase (rxn05535_c), EC 3.6.3.23, 3.A.1.5.-
   H2O [cytosol] + ATP [cytosol] + Gly-Met [extracellular] => ADP [cytosol] + Phosphate [cytosol] + H+ [cytosol] + Gly-Met [cytosol]
   Genes: 714313_._3_._peg_._29 or 714313_._3_._peg_._31 or 714313_._3_._peg_._28 or 714313_._3_._peg_._32

14. nonpolar-amino-acid-transporting ATPase (rxn05219_c), EC 3.6.3.22
   H2O [cytosol] + ATP [cytosol] + L-Methionine [extracellular] => ADP [cytosol] + Phosphate [cytosol] + L-Methionine [cytosol] + H+ [cytosol]
   Genes: (714313_._3_._peg_._820 or 714313_._3_._peg_._85 or 714313_._3_._peg_._94) and 714313_._3_._peg_._124

15. cytochrome oxidase bo3 (ubiquinol-8: 2.5 protons) (rxn10113_c)
   0.5 O2 [cytosol] + 2.5 H+ [cytosol] + Ubiquinol-8 [cytosol] => H2O [cytosol] + 2.5 H+ [extracellular] + Ubiquinone-8 [cytosol]
   Genes: 714313_._3_._peg_._684 and 714313_._3_._peg_._685

16. zinc transport via ABC system (rxn05150_c), EC 3.A.1.15.-, 7.2.2.s
   H2O [cytosol] + ATP [cytosol] + Zn2+ [extracellular] => ADP [cytosol] + Phosphate [cytosol] + Zn2+ [cytosol] + H+ [cytosol]
   Genes: 714313_._3_._peg_._381

17. oligopeptide-transporting ATPase (rxn05533_c), EC 3.6.3.23, 3.A.1.5.-
   H2O [cytosol] + ATP [cytosol] + ala-L-asp-L [extracellular] => ADP [cytosol] + Phosphate [cytosol] + H+ [cytosol] + ala-L-asp-L [cytosol]
   Genes: 714313_._3_._peg_._29 or 714313_._3_._peg_._31 or 714313_._3_._peg_._28 or 714313_._3_._peg_._32

18. Gly-Phe ABC transporters (rxn12850_c), EC 3.A.1.5.-
   H2O [cytosol] + ATP [cytosol] + Gly-Phe [extracellular] => ADP [cytosol] + Phosphate [cytosol] + H+ [cytosol] + Gly-Phe [cytosol]
   Genes: 714313_._3_._peg_._29 or 714313_._3_._peg_._31 or 714313_._3_._peg_._28 or 714313_._3_._peg_._32

19. D-serine transport via proton symport (rxn05649_c), EC 2.A.3.1.-
   H+ [extracellular] + D-Serine [extracellular] <=> H+ [cytosol] + D-Serine [cytosol]
   Genes: 714313_._3_._peg_._303 or 714313_._3_._peg_._66 or 714313_._3_._peg_._852

20. SERt2 (rxn05307_c), EC 2.A.42.-.-
   L-Serine [extracellular] + H+ [extracellular] <=> L-Serine [cytosol] + H+ [cytosol]
   Genes: 714313_._3_._peg_._303 or 714313_._3_._peg_._66 or 714313_._3_._peg_._852

21. D-xylose transport in via proton symport (rxn05671_c)
   H+ [extracellular] + Xylose [extracellular] <=> H+ [cytosol] + Xylose [cytosol]
   Genes: 714313_._3_._peg_._1272

22. D-methionine transport via ABC system (rxn05183_c), EC 7.4.2.j
   H2O [cytosol] + ATP [cytosol] + D-Methionine [extracellular] => ADP [cytosol] + Phosphate [cytosol] + H+ [cytosol] + D-Methionine [cytosol]
   Genes: (714313_._3_._peg_._820 or 714313_._3_._peg_._85 or 714313_._3_._peg_._94) and 714313_._3_._peg_._124

23. Gly-Cys ABC transporters (rxn12848_c), EC 3.A.1.5.-
   H2O [cytosol] + ATP [cytosol] + Gly-Cys [extracellular] => ADP [cytosol] + Phosphate [cytosol] + H+ [cytosol] + Gly-Cys [cytosol]
   Genes: 714313_._3_._peg_._29 or 714313_._3_._peg_._31 or 714313_._3_._peg_._28 or 714313_._3_._peg_._32

24. Xanthine ion-coupled transport (rxn05202_c), EC 2.A.40.-.-
   H+ [extracellular] + XAN [extracellular] <=> H+ [cytosol] + XAN [cytosol]
   Genes: 714313_._3_._peg_._1289

25. oligopeptide-transporting ATPase (rxn05547_c), EC 3.6.3.23, 3.A.1.5.-
   H2O [cytosol] + ATP [cytosol] + Gly-Gln [extracellular] => ADP [cytosol] + Phosphate [cytosol] + H+ [cytosol] + Gly-Gln [cytosol]
   Genes: 714313_._3_._peg_._29 or 714313_._3_._peg_._31 or 714313_._3_._peg_._28 or 714313_._3_._peg_._32

26. allantoin transport in via proton symport (rxn05682_c)
   H+ [extracellular] + Allantoin [extracellular] <=> H+ [cytosol] + Allantoin [cytosol]
   Genes: 714313_._3_._peg_._1370 or 714313_._3_._peg_._99

27. riboflavin transport in via proton symport (rxn05645_c)
   H+ [extracellular] + Riboflavin [extracellular] <=> H+ [cytosol] + Riboflavin [cytosol]
   Genes: 714313_._3_._peg_._78

28. D-alanine transport via proton symport (rxn05494_c), EC 2.A.3.1.-
   H+ [extracellular] + D-Alanine [extracellular] <=> H+ [cytosol] + D-Alanine [cytosol]
   Genes: (714313_._3_._peg_._303 or 714313_._3_._peg_._66 or 714313_._3_._peg_._852) or (714313_._3_._peg_._303 or 714313_._3_._peg_._66 or 714313_._3_._peg_._852)

29. cytosine transport in via proton symport (rxn05527_c)
   H+ [extracellular] + Cytosine [extracellular] <=> H+ [cytosol] + Cytosine [cytosol]
   Genes: 714313_._3_._peg_._1370 or 714313_._3_._peg_._99

30. Mg2+-importing ATPase (rxn10571_c), EC 3.6.3.2, 7.2.2.m
   H2O [cytosol] + ATP [cytosol] + Mg [extracellular] => ADP [cytosol] + Phosphate [cytosol] + H+ [cytosol] + Mg [cytosol]

31. Thiamine transporter (rxn09657_c)
   H+ [extracellular] + Thiamin [extracellular] <=> H+ [cytosol] + Thiamin [cytosol]
   Genes: 714313_._3_._peg_._1370 or 714313_._3_._peg_._99

32. L-lysine reversible transport via proton symport (rxn09674_c)
   L-Lysine [extracellular] + H+ [extracellular] <=> L-Lysine [cytosol] + H+ [cytosol]
   Genes: 714313_._3_._peg_._1131

33. Gly-Try ABC transporters (rxn12851_c), EC 3.A.1.5.-
   H2O [cytosol] + ATP [cytosol] + Gly-Tyr [extracellular] => ADP [cytosol] + Phosphate [cytosol] + H+ [cytosol] + Gly-Tyr [cytosol]
   Genes: 714313_._3_._peg_._29 or 714313_._3_._peg_._31 or 714313_._3_._peg_._28 or 714313_._3_._peg_._32

34. ATP phosphohydrolase (ferric-ion-transporting) (rxn05195_c), EC 3.6.3.30, 7.2.2.e
   H2O [cytosol] + ATP [cytosol] + fe3 [extracellular] => ADP [cytosol] + Phosphate [cytosol] + H+ [cytosol] + fe3 [cytosol]

35. Proton sodium antiport (rxn05209_c)
   H+ [cytosol] + Na+ [extracellular] <=> H+ [extracellular] + Na+ [cytosol]
   Genes: (714313_._3_._peg_._136 or 714313_._3_._peg_._71) or (714313_._3_._peg_._136 or 714313_._3_._peg_._71)

36. manganese transport in via proton symport (rxn05618_c), EC 2.A.55.-.-
   Mn2+ [extracellular] + H+ [extracellular] => Mn2+ [cytosol] + H+ [cytosol]
   Genes: 714313_._3_._peg_._215 or 714313_._3_._peg_._311 or 714313_._3_._peg_._312

37. L-methionine S-oxide transport via ABC system (rxn05613_c)
   H2O [cytosol] + ATP [cytosol] + L-Methionine S-oxide [extracellular] => ADP [cytosol] + Phosphate [cytosol] + H+ [cytosol] + L-Methionine S-oxide [cytosol]
   Genes: (714313_._3_._peg_._820 or 714313_._3_._peg_._85 or 714313_._3_._peg_._94) and 714313_._3_._peg_._124

38. Mercury (Hg+2) ABC transporter (rxn10343_c)
   H2O [cytosol] + ATP [cytosol] + Hg2+ [cytosol] => ADP [cytosol] + Phosphate [cytosol] + H+ [cytosol] + Hg2+ [extracellular]
   Genes: 714313_._3_._peg_._315

39. oligopeptide-transporting ATPase (rxn05544_c), EC 3.6.3.23, 3.A.1.5.-
   H2O [cytosol] + ATP [cytosol] + Ala-Leu [extracellular] => ADP [cytosol] + Phosphate [cytosol] + H+ [cytosol] + Ala-Leu [cytosol]
   Genes: 714313_._3_._peg_._29 or 714313_._3_._peg_._31 or 714313_._3_._peg_._28 or 714313_._3_._peg_._32

40. oligopeptide-transporting ATPase (rxn05537_c), EC 3.6.3.23
   H2O [cytosol] + ATP [cytosol] + gly-asp-L [extracellular] => ADP [cytosol] + Phosphate [cytosol] + H+ [cytosol] + gly-asp-L [cytosol]
   Genes: 714313_._3_._peg_._29 or 714313_._3_._peg_._31 or 714313_._3_._peg_._28 or 714313_._3_._peg_._32

41. cytochrome oxidase bd (menaquinol-8: 2 protons) (rxn10806_c)
   0.5 O2 [cytosol] + 2 H+ [cytosol] + Menaquinol 8 [cytosol] => H2O [cytosol] + 2 H+ [extracellular] + Menaquinone 8 [cytosol]
   Genes: 714313_._3_._peg_._685 or 714313_._3_._peg_._684

42. Hypoxanthine ion-coupled transport (rxn05201_c)
   H+ [extracellular] + HYXN [extracellular] <=> H+ [cytosol] + HYXN [cytosol]
   Genes: 714313_._3_._peg_._1305 or 714313_._3_._peg_._1393

43. Dipeptide transport via ABC system (gly-pro-L) (rxn05538_c), EC 3.A.1.5.-
   H2O [cytosol] + ATP [cytosol] + gly-pro-L [extracellular] => ADP [cytosol] + Phosphate [cytosol] + H+ [cytosol] + gly-pro-L [cytosol]
   Genes: 714313_._3_._peg_._29 or 714313_._3_._peg_._31 or 714313_._3_._peg_._28 or 714313_._3_._peg_._32

44. Gly-Leu ABC transporters (rxn12849_c), EC 3.A.1.5.-
   H2O [cytosol] + ATP [cytosol] + Gly-Leu [extracellular] => ADP [cytosol] + Phosphate [cytosol] + H+ [cytosol] + Gly-Leu [cytosol]
   Genes: 714313_._3_._peg_._29 or 714313_._3_._peg_._31 or 714313_._3_._peg_._28 or 714313_._3_._peg_._32

45. O2 transport via diffusion (rxn05468_c)
   O2 [extracellular] <=> O2 [cytosol]

46. Dipeptide transport via ABC system (gly-glu) (rxn05534_c)
   H2O [cytosol] + ATP [cytosol] + gly-glu-L [extracellular] => ADP [cytosol] + Phosphate [cytosol] + H+ [cytosol] + gly-glu-L [cytosol]
   Genes: 714313_._3_._peg_._29 or 714313_._3_._peg_._31 or 714313_._3_._peg_._28 or 714313_._3_._peg_._32

47. oligopeptide-transporting ATPase (rxn05540_c), EC 3.6.3.23, 3.A.1.5.-
   H2O [cytosol] + ATP [cytosol] + Ala-Gln [extracellular] => ADP [cytosol] + Phosphate [cytosol] + H+ [cytosol] + Ala-Gln [cytosol]
   Genes: 714313_._3_._peg_._29 or 714313_._3_._peg_._31 or 714313_._3_._peg_._28 or 714313_._3_._peg_._32

48. Uracil permease (rxn05197_c), EC 2.A.40.-.-
   H+ [extracellular] + Uracil [extracellular] <=> H+ [cytosol] + Uracil [cytosol]
   Genes: (714313_._3_._peg_._1370 or 714313_._3_._peg_._99) or 714313_._3_._peg_._831

49. Dipeptide transport via ABC system (met-ala) (rxn05536_c), EC 3.A.1.5.-
   H2O [cytosol] + ATP [cytosol] + met-L-ala-L [extracellular] => ADP [cytosol] + Phosphate [cytosol] + H+ [cytosol] + met-L-ala-L [cytosol]
   Genes: 714313_._3_._peg_._29 or 714313_._3_._peg_._31 or 714313_._3_._peg_._28 or 714313_._3_._peg_._32

50. Dipeptide transport via ABC system (gly-asn) (rxn05546_c), EC 3.A.1.5.-
   H2O [cytosol] + ATP [cytosol] + gly-asn-L [extracellular] => ADP [cytosol] + Phosphate [cytosol] + H+ [cytosol] + gly-asn-L [cytosol]
   Genes: 714313_._3_._peg_._29 or 714313_._3_._peg_._31 or 714313_._3_._peg_._28 or 714313_._3_._peg_._32

51. Potassium uptake (rxn05206_c), EC 1.A.1.-.-
   K+ [extracellular] <=> K+ [cytosol]
   Genes: 714313_._3_._peg_._867

52. oligopeptide-transporting ATPase (rxn05543_c), EC 3.6.3.23, 3.A.1.5.-
   H2O [cytosol] + ATP [cytosol] + Ala-His [extracellular] => ADP [cytosol] + Phosphate [cytosol] + H+ [cytosol] + Ala-His [cytosol]
   Genes: 714313_._3_._peg_._29 or 714313_._3_._peg_._31 or 714313_._3_._peg_._28 or 714313_._3_._peg_._32

53. thiamine transport via ABC system (rxn05177_c), EC 7.6.2.p
   H2O [cytosol] + ATP [cytosol] + Thiamin [extracellular] => ADP [cytosol] + Phosphate [cytosol] + H+ [cytosol] + Thiamin [cytosol]
   Genes: 714313_._3_._peg_._108

54. CO2 transporter via diffusion (rxn05467_c)
   CO2 [extracellular] <=> CO2 [cytosol]

55. maltohexaose transport via ABC system (rxn10174_c)
   H2O [cytosol] + ATP [cytosol] + Maltohexaose [extracellular] => ADP [cytosol] + Phosphate [cytosol] + H+ [cytosol] + Maltohexaose [cytosol]

56. L-valine transport in via proton symport (rxn05669_c)
   H+ [extracellular] + L-Valine [extracellular] => H+ [cytosol] + L-Valine [cytosol]

57. sulfate transport in via proton symport (rxn05651_c), EC 2.A.53.-.-
   Sulfate [extracellular] + H+ [extracellular] => Sulfate [cytosol] + H+ [cytosol]

58. folate transport via proton simport (rxn05255_c)
   H+ [extracellular] + Folate [extracellular] => H+ [cytosol] + Folate [cytosol]

59. Tripolyphosphate transport in via proton symport (rxn05717_c)
   H+ [extracellular] + Triphosphate [extracellular] => H+ [cytosol] + Triphosphate [cytosol]

60. Transport of D-glucosamine 6-phosphate, extracellular (rxn05568_c)
   D-Glucosamine phosphate [extracellular] => D-Glucosamine phosphate [cytosol]

61. CoA transporter (rxn10832_c)
   CoA [extracellular] => CoA [cytosol]

62. Nitrogen exchange, diffusion (rxn10577_c)
   N2 [cytosol] => N2 [extracellular]

63. Dinucleoside transport (dATP) (rxn12647_c)
   dATP [extracellular] => dATP [cytosol]

64. calcium transport in/out via proton antiporter (rxn05514_c), EC 2.A.19.-.-
   Ca2+ [extracellular] + H+ [cytosol] => Ca2+ [cytosol] + H+ [extracellular]

65. Nucleoside transport (GTP) (rxn12663_c)
   GTP [extracellular] => GTP [cytosol]

66. cobalt transport in/out via permease (no H+) (rxn10474_c)
   Co2+ [extracellular] => Co2+ [cytosol]

67. L-tryptophan transport in via proton symport (rxn05663_c), EC 2.A.3.1.-
   L-Tryptophan [extracellular] + H+ [extracellular] => L-Tryptophan [cytosol] + H+ [cytosol]

68. Heme transport via ABC system (rxn05148_c)
   H2O [cytosol] + ATP [cytosol] + Heme [extracellular] => ADP [cytosol] + Phosphate [cytosol] + Heme [cytosol] + H+ [cytosol]

69. NADP transporter (rxn13360_c)
   NADP [extracellular] => NADP [cytosol]

70. chlorideion transport out via diffusion (rxn10473_c)
   Cl- [extracellular] => Cl- [cytosol]

71. 4-Hydroxybenzoate transport via proton symport (rxn12549_c)
   H+ [extracellular] + 4-Hydroxybenzoate [extracellular] => H+ [cytosol] + 4-Hydroxybenzoate [cytosol]

72. Cobinamide transport via ABC system (rxn10449_c), EC 7.6.2.g
   H2O [cytosol] + ATP [cytosol] + Cobinamide [extracellular] => ADP [cytosol] + Phosphate [cytosol] + H+ [cytosol] + Cobinamide [cytosol]

73. Dinucleoside transport (dGTP) (rxn12648_c)
   dGTP [extracellular] => dGTP [cytosol]

74. spermidine transport via ABC system (rxn05175_c), EC 3.6.3.31
   H2O [cytosol] + ATP [cytosol] + Spermidine [extracellular] => ADP [cytosol] + Phosphate [cytosol] + H+ [cytosol] + Spermidine [cytosol]

75. Branched chain amino acid:H+ symporter (Isoleucine) (rxn05244_c)
   H+ [extracellular] + L-Isoleucine [extracellular] => H+ [cytosol] + L-Isoleucine [cytosol]

76. Menaquinone transport (rxn12664_c)
   Menaquinone 7 [extracellular] => Menaquinone 7 [cytosol]

77. dTTP reversible uniport (rxn09686_c)
   TTP [extracellular] => TTP [cytosol]

78. Copper transport via ABC system (rxn10481_c)
   H2O [cytosol] + ATP [cytosol] + Cu2+ [extracellular] => ADP [cytosol] + Phosphate [cytosol] + Cu2+ [cytosol] + H+ [cytosol]
   Genes: 714313_._3_._peg_._315

79. Copper-transporting ATPase (rxn05528_c), EC 3.6.3.-, 3.6.3.4, 3.A.3.-.-
   H2O [cytosol] + ATP [cytosol] + Cu2+ [cytosol] => ADP [cytosol] + Phosphate [cytosol] + Cu2+ [extracellular] + H+ [cytosol]
   Genes: 714313_._3_._peg_._315

80. arginine/ornithine antiporter (rxn10131_c)
   L-Arginine [extracellular] + Ornithine [cytosol] <=> L-Arginine [cytosol] + Ornithine [extracellular]
   Genes: 714313_._3_._peg_._1203

81. ornithine transport via diffusion (extracellular to periplasm) (rxn10824_c)
   Ornithine [extracellular] => Ornithine [cytosol]